seleno-amino acid biosynthesis (plants) in an organism or community that the file does not name
Subsystem of filtered-Reactions.tbl (DriesClose/Validation-PaRMMoSaHN), a genome-scale metabolic model of an organism or community that the file does not name. It holds 12 reactions and 4 genes.

- H2O + Cystathionine => Pyruvate + NH3 + Homocysteine in the cytosol. Cystathionine L-homocysteine-lyase (deaminating) (EC 4.4.1.13, 4.4.1.6, 4.4.1.8), encoded by OCPOBL_12685.
- H2O + L-Cystine <=> Pyruvate + NH3 + Thiocysteine in the cytosol. L-Cystine L-Cysteine-lyase (deaminating) (EC 4.4.1.1, 4.2.1.15), encoded by OCPOBL_12685 or OCPOBL_19715.
- O-Acetyl-L-serine + H2S2O3 <=> H+ + Acetate + S-sulfocysteine in the cytosol. O3-Acetyl-L-serine acetate-lyase (adding hydrogen sulfide) (EC 2.5.1.47), encoded by OCPOBL_12690 or OCPOBL_17440.
- O-Acetyl-L-serine + Selenide <=> H+ + Acetate + L-Selenocysteine in the cytosol. cysteine synthase (Selenide) (EC 2.5.1.47), encoded by OCPOBL_12690 or OCPOBL_17440.
- O-Acetyl-L-serine + Selenide => H+ + Acetate + Selenocysteine in the cytosol. O3-Acetyl-L-serine acetate-lyase (adding hydrogen sulfide) (EC 2.5.1.47), encoded by OCPOBL_12690 or OCPOBL_17440.
- H2O + Selenocystathionine => Pyruvate + NH3 + Selenohomocysteine in the cytosol. Selenocystathionine L-homocysteine-lyase (deaminating) (EC 4.4.1.13, 4.4.1.6, 4.4.1.8), encoded by OCPOBL_12685.
- O-Acetyl-L-serine + H2S2O3 + trdrd => H+ + Acetate + L-Cysteine + Sulfite + trdox in the cytosol. O3-acetyl-L-serine:thiosulfate 2-amino-2-carboxyethyltransferase (reducing, L-cysteine-forming) (EC 2.5.1.49), encoded by OCPOBL_12685 or OCPOBL_12690 or OCPOBL_17440 or OCPOBL_19715.
- H2O + L-Cysteine => Pyruvate + H+ + NH3 + H2S in the cytosol. L-Cysteine hydrogen-sulfide-lyase (deaminating; pyruvate-forming) (EC 4.4.1.1, 4.2.1.15), encoded by OCPOBL_12685 or OCPOBL_19715.
- H2S + O-Acetyl-L-serine => Acetate + L-Cysteine in the cytosol. O3-acetyl-L-serine:hydrogen-sulfide 2-amino-2-carboxyethyltransferase (EC 2.5.1.47), encoded by OCPOBL_12690 or OCPOBL_17440.
- H+ + H2O + S-Alkyl-L-cysteine => Pyruvate + NH3 + Alkyl thiol in the cytosol. S-Alkyl-L-cysteine alkylthiol-lyase (deaminating) (EC 4.4.1.13, 4.4.1.6, 4.4.1.8), encoded by OCPOBL_12685.
- H+ + H2O + S-Aryl-L-cysteine => Pyruvate + NH3 + RSH in the cytosol. RS-CH2-CH(NH3+)COO- thiol-lyase (deaminating) (EC 4.4.1.13, 4.4.1.6, 4.4.1.8), encoded by OCPOBL_12685.
- H2O + (2R)-2-azaniumyl-4-{[(2R)-2-azaniumyl-2-carboxylatoethyl]sulfanyl}butanoate => Pyruvate + NH3 + Homocysteine in the cytosol. L-cystathionine L-homocysteine-lyase (deaminating; pyruvate-forming) (EC 4.4.1.13, 4.4.1.6, 4.4.1.8), encoded by OCPOBL_12685.